AGORA2 Streptococcus anginosus 1 2 62CV: NAD metabolism
Organism: Streptococcus anginosus 1 2 62CV
9 reactions and 9 genes.

- ATP + NAD+ => ADP + H+ + NADP+ in the cytosol. NAD Kinase (EC 2.7.1.23), encoded by 742820.3.peg.320.
- dTTP + NAD+ => dTDP + H+ + NADP+ in the cytosol. NAD kinase (dTTP) (EC 2.7.1.23), encoded by 742820.3.peg.320.
- phosphate + N-Ribosylnicotinamide <=> H+ + Nicotinamide + alpha-D-Ribose 1-phosphate in the cytosol. Purine-Nucleoside Phosphorylase (EC 2.4.2.-, 2.4.2.1), encoded by 742820.3.peg.1730 or (742820.3.peg.208 and 742820.3.peg.209).
- H2O + Nicotinamide => Nicotinate + Ammonium in the cytosol. nicotinamidase (EC 3.5.1.19), encoded by 742820.3.peg.1174.
- H+ + Nicotinate + 5-Phospho-alpha-D-ribose 1-diphosphate => Nicotinate D-ribonucleotide + Diphosphate in the cytosol. NAPRTase (EC 2.4.2.11), encoded by 742820.3.peg.1056.
- ATP + H+ + Nicotinate D-ribonucleotide => Deamino-NAD+ + Diphosphate in the cytosol. Nicotinate-Nucleotide Adenylyltransferase (EC 2.7.7.1, 2.7.7.18), encoded by 742820.3.1164.peg.
- ATP + Deamino-NAD+ + Ammonium => AMP + H+ + NAD+ + Diphosphate in the cytosol. NAD synthase (nh3) (EC 6.3.1.5, 6.3.5.1), encoded by 742820.3.1055.peg.
- H2O + Nicotinate D-ribonucleotide => Nicotinate D-ribonucleoside + phosphate in the cytosol. Nicotinate D-Ribonucleotide Phosphohydrolase (EC 3.1.3.-, 3.1.3.5), encoded by 742820.3.peg.434.
- H+ + Nicotinate + alpha-D-Ribose 1-phosphate <=> Nicotinate D-ribonucleoside + phosphate in the cytosol. nucleotide phosphatase (EC 2.4.2.1), encoded by 742820.3.peg.1730 or (742820.3.peg.208 and 742820.3.peg.209).